One subsystem of BPE_RA5 (Devlin-Moyer/macaw), a genome-scale metabolic model of an organism or community that the file does not name: 10 reactions and 40 genes.

1. malonyl-CoA carboxy-lyase (acetyl-CoA-forming), EC 4.1.1.9
   Malonyl-CoA ⇌ CO2 + Acetyl-CoA  (system)
   Genes: BP2062

2. 3-Oxopropanoate:NAD+ oxidoreductase (decarboxylating, CoA-acetylating), EC 1.2.1.18, 1.2.1.27
   NAD+ + CoA + 3-Oxopropanoate ⇌ NADH + CO2 + Acetyl-CoA + H+  (system)
   Genes: BP2417 or BP1615

3. 3-Oxopropanoate:NADP+ oxidoreductase (decarboxylating, CoA-acetylating), EC 1.2.1.18
   NADP+ + CoA + 3-Oxopropanoate ⇌ NADPH + CO2 + Acetyl-CoA + H+  (system)
   Genes: BP2417 or BP1615

4. L-aspartate 1-carboxy-lyase (beta-alanine-forming), EC 4.1.1.11, 4.1.1.15
   L-Aspartate ⇌ CO2 + beta-Alanine  (system)
   Genes: BP1816

5. L-Alanine:3-oxopropanoate aminotransferase, EC 2.6.1.18
   L-Alanine + 3-Oxopropanoate ⇌ Pyruvate + beta-Alanine  (system)
   Genes: BP2218 or BP3157

6. beta-alanine:2-oxoglutarate aminotransferase, EC 2.6.1.19, 2.6.1.55
   2-Oxoglutarate + beta-Alanine ⇌ L-Glutamate + 3-Oxopropanoate  (system)
   Genes: BP1977 or BP2298 or BP2218

7. (R)-Pantoate:beta-alanine ligase (AMP-forming), EC 6.3.2.1
   ATP + beta-Alanine + (R)-Pantoate ⇌ Diphosphate + AMP + Pantothenate  (system)
   Genes: BP3821

8. 3-aminopropanal:NAD+ oxidoreductase, EC 1.2.1.3, 1.2.1.5, 1.2.1.19
   H2O + NAD+ + 3-Aminopropanal → NADH + H+ + beta-Alanine  (system)
   Genes: BP0465 or BP0207 or BP0919

9. propanoyl-CoA:electron-transfer flavoprotein 2,3-oxidoreductase, EC 1.3.8.7
   FAD + Propanoyl-CoA ⇌ Propenoyl-CoA + FADH2  (system)
   Genes: BP1445 or BP0634 or BP3191 or BP0310 or BP0625 or BP0652 or BP2340 or BP0670 or BP0420

10. 3-Hydroxypropionyl-CoA hydro-lyase, EC 4.2.1.17, 4.2.1.116
   3-Hydroxypropionyl-CoA ⇌ H2O + Propenoyl-CoA  (system)
   Genes: BP0627 or BP0145 or BP3706 or BP2093 or BP0635 or BP0662 or BP3844 or BP0309 or BP1782 or BP0417 or BP0029 or BP2550 or BP1446 or BP3304 or BP2063 or BP3305 or BP3848 or BP0534 or BP3317

Genes: BP2062, BP1816, BP2417, BP1615, BP0465, BP0207, BP0919, BP2218, BP3157, BP1977, BP2298, BP1445, BP0634, BP3191, BP0310, BP0625, BP0652, BP2340, BP0670, BP0420, BP3821, BP0627, BP0145, BP3706, BP2093, BP0635, BP0662, BP3844, BP0309, BP1782, BP0417, BP0029, BP2550, BP1446, BP3304, BP2063, BP3305, BP3848, BP0534, BP3317

Subsystem: beta-Alanine metabolism